9. Metabolism of terpenoids and polyketides in an organism or community that the file does not name (part 1 of 11)
Subsystem of Model Exported from COBRA Toolbox (lzh0321/dMORP-different-pH), a genome-scale metabolic model of an organism or community that the file does not name. It holds 1529 reactions and 554 genes.

1. ATP:L-rhamnulose 1-phosphotransferase (R0049)
   ATP [cytoplasm] + L-Xylulose [cytoplasm] + 0.155287 prot_standard [unknownCompartment3] -> ADP [cytoplasm] + L-Xylulose-1-phosphate [cytoplasm]

2. L-xylulose 1-phosphate glycolaldehyde-lyase (glycerone-phosphate-forming) (R0047)
   L-Xylulose-1-phosphate [cytoplasm] + 0.0540905 prot-A0A8B4BVG8 [unknownCompartment3] -> Glycerone-phosphate [cytoplasm] + Glycolaldehyde [cytoplasm]
   Genes: SAMN02745208_01628

3. D-Glyceraldehyde-3-phosphate ketol-isomerase (reversible) (R0006_REV)
   Glycerone-phosphate [cytoplasm] + 4.90866e-06 prot-A0A8B4BWT2 [unknownCompartment3] -> Glyceraldehyde3-phosphate [cytoplasm]
   Genes: SAMN02745208_02565

4. D-Glyceraldehyde-3-phosphate ketol-isomerase (R0006)
   Glyceraldehyde3-phosphate [cytoplasm] + 4.90866e-06 prot-A0A8B4BWT2 [unknownCompartment3] -> Glycerone-phosphate [cytoplasm]
   Genes: SAMN02745208_02565

5. D-Fructose-1,6-bisphosphate D-glyceraldehyde-3-phosphate-lyase (reversible) (R0008_REV_EXP_1)
   Glyceraldehyde3-phosphate [cytoplasm] + Glycerone-phosphate [cytoplasm] + 0.131486 prot-A0A8B4BYP2 [unknownCompartment3] -> D-Fructose1-6-bisphosphate [cytoplasm]
   Genes: SAMN02745208_02692

6. D-Fructose-1,6-bisphosphate 1-phosphohydrolase (R0005)
   D-Fructose1-6-bisphosphate [cytoplasm] + H2O [cytoplasm] + 0.0528619 prot-A0A8B4C0B0 [unknownCompartment3] -> D-fructose-6-phosphate [cytoplasm] + Phosphate [cytoplasm]
   Genes: SAMN02745208_02689

7. D-Glucose-6-phosphate ketol-isomerase (reversible) (R0012_REV)
   D-fructose-6-phosphate [cytoplasm] + 0.00418168 prot-A0A8B4BY73 [unknownCompartment3] -> Glucose-6-phosphate [cytoplasm]
   Genes: SAMN02745208_02384

8. D-Glucose-6-phosphate ketol-isomerase (R0012)
   Glucose-6-phosphate [cytoplasm] + 0.00418168 prot-A0A8B4BY73 [unknownCompartment3] -> D-fructose-6-phosphate [cytoplasm]
   Genes: SAMN02745208_02384

9. ATP:D-fructose-6-phosphate 1-phosphotransferase (R0024)
   ATP [cytoplasm] + D-fructose-6-phosphate [cytoplasm] + 0.0266495 prot-A0A8B4BQN2 [unknownCompartment3] -> ADP [cytoplasm] + D-Fructose1-6-bisphosphate [cytoplasm]
   Genes: SAMN02745208_00148

10. D-Fructose-1,6-bisphosphate D-glyceraldehyde-3-phosphate-lyase (R0008_EXP_1)
   D-Fructose1-6-bisphosphate [cytoplasm] + 0.131486 prot-A0A8B4BYP2 [unknownCompartment3] -> Glyceraldehyde3-phosphate [cytoplasm] + Glycerone-phosphate [cytoplasm]
   Genes: SAMN02745208_02692

11. D-Glyceraldehyde-3-phosphate:NADP+ oxidoreductase(phosphorylating) (R0007_EXP_1)
   Glyceraldehyde3-phosphate [cytoplasm] + NAD [cytoplasm] + Phosphate [cytoplasm] + 0.0227407 prot-A0A8B4BYN3 [unknownCompartment3] -> 1-3-Bisphospho-D-glycerate [cytoplasm] + H+ [cytoplasm] + NADH [cytoplasm]
   Genes: SAMN02745208_02567

12. D-Glyceraldehyde-3-phosphate:NADP+ oxidoreductase(phosphorylating) (reversible) (R0007_REV_EXP_1)
   1-3-Bisphospho-D-glycerate [cytoplasm] + H+ [cytoplasm] + NADH [cytoplasm] + 0.136568 prot-A0A8B4BYN3 [unknownCompartment3] -> Glyceraldehyde3-phosphate [cytoplasm] + NAD [cytoplasm] + Phosphate [cytoplasm]
   Genes: SAMN02745208_02567

13. D-Glyceraldehyde-3-phosphate:NADP+ oxidoreductase(phosphorylating) (R0007_EXP_2)
   Glyceraldehyde3-phosphate [cytoplasm] + NAD [cytoplasm] + Phosphate [cytoplasm] + 0.0235828 prot-A0A8B4BVH8 [unknownCompartment3] -> 1-3-Bisphospho-D-glycerate [cytoplasm] + H+ [cytoplasm] + NADH [cytoplasm]
   Genes: SAMN02745208_02161

14. D-Glyceraldehyde-3-phosphate:NADP+ oxidoreductase(phosphorylating) (reversible) (R0007_REV_EXP_2)
   1-3-Bisphospho-D-glycerate [cytoplasm] + H+ [cytoplasm] + NADH [cytoplasm] + 0.141625 prot-A0A8B4BVH8 [unknownCompartment3] -> Glyceraldehyde3-phosphate [cytoplasm] + NAD [cytoplasm] + Phosphate [cytoplasm]
   Genes: SAMN02745208_02161

15. D-Fructose-1,6-bisphosphate D-glyceraldehyde-3-phosphate-lyase (reversible) (R0008_REV_EXP_2)
   Glyceraldehyde3-phosphate [cytoplasm] + Glycerone-phosphate [cytoplasm] + 0.142705 prot-A0A8B4BY51 [unknownCompartment3] -> D-Fructose1-6-bisphosphate [cytoplasm]
   Genes: SAMN02745208_02362

16. D-Fructose-1,6-bisphosphate D-glyceraldehyde-3-phosphate-lyase (R0008_EXP_2)
   D-Fructose1-6-bisphosphate [cytoplasm] + 0.142705 prot-A0A8B4BY51 [unknownCompartment3] -> Glyceraldehyde3-phosphate [cytoplasm] + Glycerone-phosphate [cytoplasm]
   Genes: SAMN02745208_02362

17. Sedoheptulose-7-phosphate:D-glyceraldehyde-3-phosphate (R0033)
   Glyceraldehyde3-phosphate [cytoplasm] + Sedoheptulose7-phosphate [cytoplasm] + 0.166418 prot-A0A8B4BSP5 [unknownCompartment3] -> D-Xylulose5-phosphate [cytoplasm] + Ribose-5-phosphate [cytoplasm]
   Genes: SAMN02745208_00274

18. D-Ribulose-5-phosphate 3-epimerase (reversible) (R0031_REV)
   D-Xylulose5-phosphate [cytoplasm] + 0.000913459 prot-A0A8B4BVM4 [unknownCompartment3] -> D-Ribulose5-phosphate [cytoplasm]
   Genes: SAMN02745208_02215

19. D-Ribose-5-phosphate ketol-isomerase (reversible) (R0028_REV_EXP_1)
   D-Ribulose5-phosphate [cytoplasm] + 0.000131052 prot-A0A8B4BWY7 [unknownCompartment3] -> Ribose-5-phosphate [cytoplasm]
   Genes: SAMN02745208_02265

20. ATP:D-ribose-5-phosphate pyrophosphotransferase (R0026)
   ATP [cytoplasm] + Ribose-5-phosphate [cytoplasm] + 14.7639 prot-A0A8B4BUQ3 [unknownCompartment3] -> AMP [cytoplasm] + PRPP [cytoplasm]
   Genes: SAMN02745208_01025

21. ATP:D-ribose-5-phosphate pyrophosphotransferase (reversible) (R0026_REV)
   AMP [cytoplasm] + PRPP [cytoplasm] + 0.0313317 prot-A0A8B4BUQ3 [unknownCompartment3] -> ATP [cytoplasm] + Ribose-5-phosphate [cytoplasm]
   Genes: SAMN02745208_01025

22. ATP:D-ribose 5-phosphotransferase (reversible) (R0027_REV_EXP_1)
   ADP [cytoplasm] + Ribose-5-phosphate [cytoplasm] + 0.20546 prot-A0A8B4BV84 [unknownCompartment3] -> ATP [cytoplasm] + D-Ribose [cytoplasm]
   Genes: SAMN02745208_02116

23. ATP:D-ribose 5-phosphotransferase (R0027_EXP_1)
   ATP [cytoplasm] + D-Ribose [cytoplasm] + 0.20546 prot-A0A8B4BV84 [unknownCompartment3] -> ADP [cytoplasm] + Ribose-5-phosphate [cytoplasm]
   Genes: SAMN02745208_02116

24. ATP:D-ribose 5-phosphotransferase (reversible) (R0027_REV_EXP_2)
   ADP [cytoplasm] + Ribose-5-phosphate [cytoplasm] + 0.212694 prot-A0A8B4BVP8 [unknownCompartment3] -> ATP [cytoplasm] + D-Ribose [cytoplasm]
   Genes: SAMN02745208_02109

25. ATP:D-ribose 5-phosphotransferase (R0027_EXP_2)
   ATP [cytoplasm] + D-Ribose [cytoplasm] + 0.212694 prot-A0A8B4BVP8 [unknownCompartment3] -> ADP [cytoplasm] + Ribose-5-phosphate [cytoplasm]
   Genes: SAMN02745208_02109

26. D-Ribose-5-phosphate ketol-isomerase (R0028_EXP_1)
   Ribose-5-phosphate [cytoplasm] + 0.000131052 prot-A0A8B4BWY7 [unknownCompartment3] -> D-Ribulose5-phosphate [cytoplasm]
   Genes: SAMN02745208_02265

27. D-Ribose-5-phosphate ketol-isomerase (reversible) (R0028_REV_EXP_2)
   D-Ribulose5-phosphate [cytoplasm] + 8.42788e-05 prot-A0A8B4BXL7 [unknownCompartment3] -> Ribose-5-phosphate [cytoplasm]
   Genes: SAMN02745208_03021

28. D-Ribose-5-phosphate ketol-isomerase (R0028_EXP_2)
   Ribose-5-phosphate [cytoplasm] + 8.42788e-05 prot-A0A8B4BXL7 [unknownCompartment3] -> D-Ribulose5-phosphate [cytoplasm]
   Genes: SAMN02745208_03021

29. D-Ribulose-5-phosphate 3-epimerase (R0031)
   D-Ribulose5-phosphate [cytoplasm] + 0.000913459 prot-A0A8B4BVM4 [unknownCompartment3] -> D-Xylulose5-phosphate [cytoplasm]
   Genes: SAMN02745208_02215

30. D-Xylulose 5-phosphate D-glyceraldehyde-3-phosphate-lyase (R0032)
   D-Xylulose5-phosphate [cytoplasm] + Phosphate [cytoplasm] + 0.0745681 prot-A0A8B4BX71 [unknownCompartment3] -> Acetylphosphate [cytoplasm] + Glyceraldehyde3-phosphate [cytoplasm] + H2O [cytoplasm]
   Genes: SAMN02745208_02836

31. Acetyl-CoA:orthophosphate acetyltransferase (reversible) (R0098_REV)
   Acetylphosphate [cytoplasm] + CoA [cytoplasm] + 0.00187744 prot-A0A8B4BUC8 [unknownCompartment3] -> Acetyl-CoA [cytoplasm] + Phosphate [cytoplasm]
   Genes: SAMN02745208_01828

32. Acetyl-CoA:D-glucosamine-1-phosphate N-acetyltransferase (R0088)
   Acetyl-CoA [cytoplasm] + D-Glucosamine1-phosphate [cytoplasm] + 0.0160623 prot-A0A8B4BRS2 [unknownCompartment3] -> CoA [cytoplasm] + N-Acetyl-D-glucosamine1-phosphate [cytoplasm]
   Genes: SAMN02745208_01026

33. UTP:N-acetyl-alpha-D-glucosamine-1-phosphate uridylyltransferase (R0081)
   N-Acetyl-D-glucosamine1-phosphate [cytoplasm] + UTP [cytoplasm] + 3.88133 prot-A0A8B4BRS2 [unknownCompartment3] -> PPi [cytoplasm] + UDP-N-acetylglucosamine [cytoplasm]
   Genes: SAMN02745208_01026

34. Phosphoenolpyruvate:UDP-N-acetyl-D-glucosamine (R0082_EXP_1)
   Phosphoenolpyruvate [cytoplasm] + UDP-N-acetylglucosamine [cytoplasm] + 2.66725 prot-A0A8B4BYY5 [unknownCompartment3] -> Phosphate [cytoplasm] + UDP-N-acetylglucosamine-enolpyruvate [cytoplasm]
   Genes: SAMN02745208_02690

35. UDP-N-acetylmuramate:NADP+ oxidoreductase (R0087)
   H+ [cytoplasm] + NADPH [cytoplasm] + UDP-N-acetylglucosamine-enolpyruvate [cytoplasm] + 4.36464 prot-A0A8B4BW04 [unknownCompartment3] -> NADP [cytoplasm] + UDP-MurNAc [cytoplasm]
   Genes: SAMN02745208_02099

36. UDP-N-acetylmuramate:L-alanine ligase (ADP-forming) (R0368)
   ATP [cytoplasm] + L-Alanine [cytoplasm] + UDP-MurNAc [cytoplasm] + 13.6567 prot-A0A8B4BQU0 [unknownCompartment3] -> ADP [cytoplasm] + Phosphate [cytoplasm] + UDP-N-acetylmuramoyl-L-alanine [cytoplasm]
   Genes: SAMN02745208_00209

37. UDP-N-acetylmuramoyl-L-alanine:D-glutamate ligase(ADP-forming) (R0367)
   ATP [cytoplasm] + D-Glutamate [cytoplasm] + UDP-N-acetylmuramoyl-L-alanine [cytoplasm] + 1.77704 prot-A0A8B4BR92 [unknownCompartment3] -> ADP [cytoplasm] + Phosphate [cytoplasm] + UDP-N-acetylmuramoyl-L-alanyl-D-glutamate [cytoplasm]
   Genes: SAMN02745208_00375

38. UDP-N-acetylmuramoyl-L-alanyl-D-glutamate:meso-2,6- (R0436)
   ATP [cytoplasm] + UDP-N-acetylmuramoyl-L-alanyl-D-glutamate [cytoplasm] + meso-2-6-Diaminopimelate [cytoplasm] + 11.5169 prot-A0A8B4BSZ4 [unknownCompartment3] -> ADP [cytoplasm] + Phosphate [cytoplasm] + UDP-N-acetylmuramoyl-L-alanyl-D-gamma-glutamyl-meso-2-6-diaminopimelate [cytoplasm]
   Genes: SAMN02745208_00378

39. UDP-N-acetylmuramoyl-L-alanyl-D-glutamyl-meso-2,6- (R0440)
   ATP [cytoplasm] + D-Ala-D-Ala [cytoplasm] + UDP-N-acetylmuramoyl-L-alanyl-D-gamma-glutamyl-meso-2-6-diaminopimelate [cytoplasm] + 8.31363 prot-A0A8B4BWV8 [unknownCompartment3] -> ADP [cytoplasm] + Phosphate [cytoplasm] + UDP-N-acetylmuramoyl-L-alanyl-D-glutamyl-meso-2,6-diaminopimeloyl-D-alanyl-D-alanine [cytoplasm]
   Genes: SAMN02745208_02234

40. UDPMurAc(oyl-L-Ala-D-gamma-Glu-L-Lys-D-Ala-D-Ala):undecaprenyl- (R0495)
   Undecaprenylphosphate [cytoplasm] + UDP-N-acetylmuramoyl-L-alanyl-D-glutamyl-meso-2,6-diaminopimeloyl-D-alanyl-D-alanine [cytoplasm] + 1.84876 prot-A0A8B4BQT3 [unknownCompartment3] -> UMP [cytoplasm] + Undecaprenyl-diphospho-N-acetylmuramoyl-L-alanyl-D-glutamyl-meso-2,6-diaminopimeloyl-D-alanyl-D-alanine [cytoplasm]
   Genes: SAMN02745208_00376

41. ATP:UMP phosphotransferase (R0285)
   ATP [cytoplasm] + UMP [cytoplasm] + 0.013303 prot-A0A8B4BS82 [unknownCompartment3] -> ADP [cytoplasm] + UDP [cytoplasm]
   Genes: SAMN02745208_00101

42. UDP-N-acetylmuramoyl-L-alanyl-D-glutamyl-meso-2,6-diaminopimelyl-D-alanyl-D-alanine:di-trans,poly-cis-undecaprenyl phosphate phospho-N-acetylmuramoyl-pentapeptide-transferase (reversible) (R0738_REV)
   MurAc [cytoplasm] + UMP [cytoplasm] + 1.84876 prot-A0A8B4BQT3 [unknownCompartment3] -> UDPMurNAc [cytoplasm] + Undecaprenylphosphate [cytoplasm]
   Genes: SAMN02745208_00376

43. UDP-N-acetylmuramoyl-L-alanyl-D-glutamyl-meso-2,6-diaminopimelyl-D-alanyl-D-alanine:di-trans,poly-cis-undecaprenyl phosphate phospho-N-acetylmuramoyl-pentapeptide-transferase (R0738)
   UDPMurNAc [cytoplasm] + Undecaprenylphosphate [cytoplasm] + 1.84876 prot-A0A8B4BQT3 [unknownCompartment3] -> MurAc [cytoplasm] + UMP [cytoplasm]
   Genes: SAMN02745208_00376

44. UDP-N-acetylglucosamine--N-acetylmuramyl-(pentapeptide) pyrophosphoryl-undecaprenol N-acetylglucosamine transferase (R0739)
   MurAc [cytoplasm] + UDP-N-acetylglucosamine [cytoplasm] + 12.0355 prot-A0A8B4BRA0 [unknownCompartment3] -> UDP [cytoplasm] + Undecaprenyl-diphospho-N-acetylmuramoyl-(N-acetylglucosamine)-L-alanyl-gamma-D-glutamyl-L-lysyl-D-alanyl-D-alanine [cytoplasm]
   Genes: SAMN02745208_00373

45. UDP-N-acetylglucosaminemdashundecaprenyl-phosphate N-acetylglucosaminephosphotransferase;undecaprenyl-phosphate N-acetylglucosaminyl 1-phosphate transferase (R0765)
   UDP-N-acetylglucosamine [cytoplasm] + Undecaprenylphosphate [cytoplasm] + 8.70347 prot-A0A8B4BTE6 [unknownCompartment3] -> N-Acetyl-D-glucosaminyldiphosphoundecaprenol [cytoplasm] + UMP [cytoplasm]
   Genes: SAMN02745208_01490

46. N-acetylglucosaminyldiphosphoundecaprenol N-acetyl-beta-D-mannosaminyltransferase;UDP-N-acetylmannosamine transferase (R0733)
   N-Acetyl-D-glucosaminyldiphosphoundecaprenol [cytoplasm] + UDP-N-acetyl-D-mannosamine [cytoplasm] + 0.552083 prot-A0A8B4BSJ9 [unknownCompartment3] -> N-Acetyl-beta-D-mannosaminyl-1-4-N-acetyl-D-glucosaminyldiphosphoundecaprenol [cytoplasm] + UDP [cytoplasm]
   Genes: SAMN02745208_01233

47. UDP-N-acetylglucosamine-N-acetylmuramyl-(pentapeptide)pyrophosphoryl-undecaprenol N-acetylglucosamine transferase (R0493)
   UDP-N-acetylglucosamine [cytoplasm] + Undecaprenyl-diphospho-N-acetylmuramoyl-L-alanyl-D-glutamyl-meso-2,6-diaminopimeloyl-D-alanyl-D-alanine [cytoplasm] + 12.0355 prot-A0A8B4BRA0 [unknownCompartment3] -> UDP [cytoplasm] + Undecaprenyl-diphospho-N-acetylmuramoyl-(N-acetylglucosamine)-L-ala-D-glu-meso-2,6-diaminopimeloyl-D-ala-D-ala [cytoplasm]
   Genes: SAMN02745208_00373

48. Phosphoenolpyruvate:UDP-N-acetyl-D-glucosamine (R0082_EXP_2)
   Phosphoenolpyruvate [cytoplasm] + UDP-N-acetylglucosamine [cytoplasm] + 2.7283 prot-A0A8B4BV53 [unknownCompartment3] -> Phosphate [cytoplasm] + UDP-N-acetylglucosamine-enolpyruvate [cytoplasm]
   Genes: SAMN02745208_02014

49. acetaldehyde:NAD+ oxidoreductase (CoA-acetylating) (R0097)
   Acetyl-CoA [cytoplasm] + H+ [cytoplasm] + NADH [cytoplasm] + 1.54312 prot-A0A8B4BUT8 [unknownCompartment3] -> Acetaldehyde [cytoplasm] + CoA [cytoplasm] + NAD [cytoplasm]
   Genes: SAMN02745208_01345

50. Acetaldehyde:NAD+ oxidoreductase (reversible) (R0105_REV)
   Acetaldehyde [cytoplasm] + H2O [cytoplasm] + NAD [cytoplasm] + 0.0608854 prot-A0A8B4BWS1 [unknownCompartment3] -> Acetate [cytoplasm] + H+ [cytoplasm] + NADH [cytoplasm]
   Genes: SAMN02745208_02379

51. N-Acetyl-D-glucosamine-6-phosphate amidohydrolase (reversible) (R0084_REV)
   Acetate [cytoplasm] + D-Glucosamine-phosphate [cytoplasm] + 0.00436824 prot-A0A8B4BUB9 [unknownCompartment3] -> H2O [cytoplasm] + N-Acetyl-D-glucosamine-6-phosphate [cytoplasm]
   Genes: SAMN02745208_01496

52. N-Acetyl-D-glucosamine-6-phosphate amidohydrolase (R0084)
   H2O [cytoplasm] + N-Acetyl-D-glucosamine-6-phosphate [cytoplasm] + 0.00436824 prot-A0A8B4BUB9 [unknownCompartment3] -> Acetate [cytoplasm] + D-Glucosamine-phosphate [cytoplasm]
   Genes: SAMN02745208_01496

53. Acetate:CoA ligase (AMP-forming) (R0099_EXP_1)
   ATP [cytoplasm] + Acetate [cytoplasm] + CoA [cytoplasm] + 0.00174784 prot-A0A8B4BT27 [unknownCompartment3] -> AMP [cytoplasm] + Acetyl-CoA [cytoplasm] + PPi [cytoplasm]
   Genes: SAMN02745208_00170

54. Acetyl-CoA:orthophosphate acetyltransferase (R0098)
   Acetyl-CoA [cytoplasm] + Phosphate [cytoplasm] + 0.00216531 prot-A0A8B4BUC8 [unknownCompartment3] -> Acetylphosphate [cytoplasm] + CoA [cytoplasm]
   Genes: SAMN02745208_01828

55. ATP:acetate phosphotransferase (reversible) (R0101_REV_EXP_1)
   ADP [cytoplasm] + Acetylphosphate [cytoplasm] + 0.00342627 prot-A0A8B4BSN4 [unknownCompartment3] -> ATP [cytoplasm] + Acetate [cytoplasm]
   Genes: SAMN02745208_00163

56. Acetate:CoA ligase (AMP-forming) (R0099_EXP_2)
   ATP [cytoplasm] + Acetate [cytoplasm] + CoA [cytoplasm] + 0.00191356 prot-A0A8B4BT58 [unknownCompartment3] -> AMP [cytoplasm] + Acetyl-CoA [cytoplasm] + PPi [cytoplasm]
   Genes: SAMN02745208_00201

57. Acetyl-CoA:acetyl-CoA C-acetyltransferase (R0100_EXP_1)
   2 Acetyl-CoA [cytoplasm] + 10.8839 prot-A0A8B4BUV8 [unknownCompartment3] -> Acetoacetyl-CoA [cytoplasm] + CoA [cytoplasm]
   Genes: SAMN02745208_01843

58. Acetyl-CoA:acetyl-CoA C-acetyltransferase (reversible) (R0100_REV_EXP_1)
   Acetoacetyl-CoA [cytoplasm] + CoA [cytoplasm] + 2.28561e-06 prot-A0A8B4BUV8 [unknownCompartment3] -> 2 Acetyl-CoA [cytoplasm]
   Genes: SAMN02745208_01843

59. Acetyl-CoA:acetyl-CoA C-acetyltransferase (R0100_EXP_2)
   2 Acetyl-CoA [cytoplasm] + 10.9519 prot-A0A8B4BSG3 [unknownCompartment3] -> Acetoacetyl-CoA [cytoplasm] + CoA [cytoplasm]
   Genes: SAMN02745208_00991

60. Acetyl-CoA:acetyl-CoA C-acetyltransferase (reversible) (R0100_REV_EXP_2)
   Acetoacetyl-CoA [cytoplasm] + CoA [cytoplasm] + 2.29989e-06 prot-A0A8B4BSG3 [unknownCompartment3] -> 2 Acetyl-CoA [cytoplasm]
   Genes: SAMN02745208_00991

61. Acetyl-CoA:acetyl-CoA C-acetyltransferase (R0100_EXP_3)
   2 Acetyl-CoA [cytoplasm] + 10.9016 prot-A0A8B4BYB3 [unknownCompartment3] -> Acetoacetyl-CoA [cytoplasm] + CoA [cytoplasm]
   Genes: SAMN02745208_01978

62. Acetyl-CoA:acetyl-CoA C-acetyltransferase (reversible) (R0100_REV_EXP_3)
   Acetoacetyl-CoA [cytoplasm] + CoA [cytoplasm] + 2.28933e-06 prot-A0A8B4BYB3 [unknownCompartment3] -> 2 Acetyl-CoA [cytoplasm]
   Genes: SAMN02745208_01978

63. Acetyl-CoA:acetyl-CoA C-acetyltransferase (R0100_EXP_4)
   2 Acetyl-CoA [cytoplasm] + 10.7963 prot-A0A8B4BX50 [unknownCompartment3] -> Acetoacetyl-CoA [cytoplasm] + CoA [cytoplasm]
   Genes: SAMN02745208_01581

64. Acetyl-CoA:acetyl-CoA C-acetyltransferase (reversible) (R0100_REV_EXP_4)
   Acetoacetyl-CoA [cytoplasm] + CoA [cytoplasm] + 2.26722e-06 prot-A0A8B4BX50 [unknownCompartment3] -> 2 Acetyl-CoA [cytoplasm]
   Genes: SAMN02745208_01581

65. 3-Carboxy-3-hydroxy-4-methylpentanoate 3-methyl-2-oxobutanoate-lyase (R0106)
   3-Methyl-2-oxobutanoate [cytoplasm] + Acetyl-CoA [cytoplasm] + H2O [cytoplasm] + 0.0345414 prot-A0A8B4BQR5 [unknownCompartment3] -> 2-Isopropylmalate [cytoplasm] + CoA [cytoplasm]
   Genes: SAMN02745208_00706

66. 2-Isopropylmalate hydro-lyase (R0411)
   2-Isopropylmalate [cytoplasm] + 0.163309 prot-A0A8B4BRP3 [unknownCompartment3] + 0.375264 prot-A0A8B4BUI1 [unknownCompartment3] -> 2-Isopropylmaleate [cytoplasm] + H2O [cytoplasm]
   Genes: SAMN02745208_00703 and SAMN02745208_00704

67. 2-Isopropylmalate hydro-lyase (reversible) (R0411_REV)
   2-Isopropylmaleate [cytoplasm] + H2O [cytoplasm] + 0.0132694 prot-A0A8B4BRP3 [unknownCompartment3] + 0.0304914 prot-A0A8B4BUI1 [unknownCompartment3] -> 2-Isopropylmalate [cytoplasm]
   Genes: SAMN02745208_00703 and SAMN02745208_00704

68. (2S)-2-isopropylmalate hydro-lyase (2-isopropylmaleate-forming);AT2G43090.1 (reversible) (R0776_REV)
   2-Isopropylmalate [cytoplasm] + 0.163309 prot-A0A8B4BRP3 [unknownCompartment3] + 0.375264 prot-A0A8B4BUI1 [unknownCompartment3] -> 3-Isopropylmalate [cytoplasm]
   Genes: SAMN02745208_00703 and SAMN02745208_00704

69. 3-Isopropylmalate hydro-lyase (R0412)
   3-Isopropylmalate [cytoplasm] + 0.108232 prot-A0A8B4BRP3 [unknownCompartment3] + 0.248703 prot-A0A8B4BUI1 [unknownCompartment3] -> 2-Isopropylmaleate [cytoplasm] + H2O [cytoplasm]
   Genes: SAMN02745208_00703 and SAMN02745208_00704

70. 3-Isopropylmalate hydro-lyase (reversible) (R0412_REV)
   2-Isopropylmaleate [cytoplasm] + H2O [cytoplasm] + 0.0132694 prot-A0A8B4BRP3 [unknownCompartment3] + 0.0304914 prot-A0A8B4BUI1 [unknownCompartment3] -> 3-Isopropylmalate [cytoplasm]
   Genes: SAMN02745208_00703 and SAMN02745208_00704

71. 3-Isopropylmalate:NAD+ oxidoreductase (R0415)
   3-Isopropylmalate [cytoplasm] + NAD [cytoplasm] + 0.394931 prot-A0A8B4BTW7 [unknownCompartment3] -> 2-isopropyl-3-oxosuccinate [cytoplasm] + H+ [cytoplasm] + NADH [cytoplasm]
   Genes: SAMN02745208_00705

72. 2-Oxo-4-methyl-3-carboxypentanoate decarboxylation (R0403)
   2-isopropyl-3-oxosuccinate [cytoplasm] + 0.103346 prot-A0A8B4BTW7 [unknownCompartment3] -> 4MOP [cytoplasm] + CO2 [cytoplasm]
   Genes: SAMN02745208_00705

73. L-leucine:NAD+ oxidoreductase(deaminating) (reversible) (R0399_REV)
   4MOP [cytoplasm] + H+ [cytoplasm] + NADH [cytoplasm] + NH3 [cytoplasm] + 0.03988 prot-A0A8B4BVY9 [unknownCompartment3] -> H2O [cytoplasm] + L-Leucine [cytoplasm] + NAD [cytoplasm]
   Genes: SAMN02745208_01512

74. L-leucine:NAD+ oxidoreductase(deaminating) (R0399)
   H2O [cytoplasm] + L-Leucine [cytoplasm] + NAD [cytoplasm] + 1.11664 prot-A0A8B4BVY9 [unknownCompartment3] -> 4MOP [cytoplasm] + H+ [cytoplasm] + NADH [cytoplasm] + NH3 [cytoplasm]
   Genes: SAMN02745208_01512

75. L-Leucine:2-oxoglutarate aminotransferase (reversible) (R0400_REV)
   4MOP [cytoplasm] + L-Glutamate [cytoplasm] + 0.0103217 prot-A0A8B4BUZ6 [unknownCompartment3] -> 2-Oxoglutarate [cytoplasm] + L-Leucine [cytoplasm]
   Genes: SAMN02745208_02032

76. 2-Oxoglutarate:Thiamin diphosphate 2-oxidoreductase(decarboxylating (R0016)
   2-Oxoglutarate [cytoplasm] + TPP [cytoplasm] + 13.5473 prot-A0A8B4BTX8 [unknownCompartment3] -> 3-Carboxy-1-hydroxypropyl-ThPP [cytoplasm] + CO2 [cytoplasm]
   Genes: SAMN02745208_00664

77. 3-Carboxy-1-hydroxypropyl-ThPP:lipoamde (R0023)
   3-Carboxy-1-hydroxypropyl-ThPP [cytoplasm] + Lipoamide [cytoplasm] + 4.70774 prot-A0A8B4BTX8 [unknownCompartment3] -> S-Succinyldihydrolipoamide [cytoplasm] + TPP [cytoplasm]
   Genes: SAMN02745208_00664

78. succinyl-CoA:enzyme N6-(dihydrolipoyl)lysine S-succinyltransferase (reversible) (R0021_REV)
   CoA [cytoplasm] + S-Succinyldihydrolipoamide [cytoplasm] + 4.61594 prot-A0A8B4BQM4 [unknownCompartment3] -> Dihydrolipoamide [cytoplasm] + Succinyl-CoA [cytoplasm]
   Genes: SAMN02745208_00663

79. Dihydrolipoamide:NAD+ oxidoreductase (R0018_EXP_1)
   Dihydrolipoamide [cytoplasm] + NAD [cytoplasm] + 0.0154273 prot-A0A8B4BRE6 [unknownCompartment3] -> H+ [cytoplasm] + Lipoamide [cytoplasm] + NADH [cytoplasm]
   Genes: SAMN02745208_00426

80. Dihydrolipoamide:NAD+ oxidoreductase (reversible) (R0018_REV_EXP_1)
   H+ [cytoplasm] + Lipoamide [cytoplasm] + NADH [cytoplasm] + 0.0213701 prot-A0A8B4BRE6 [unknownCompartment3] -> Dihydrolipoamide [cytoplasm] + NAD [cytoplasm]
   Genes: SAMN02745208_00426

81. Dihydrolipoamide:NAD+ oxidoreductase (R0018_EXP_2)
   Dihydrolipoamide [cytoplasm] + NAD [cytoplasm] + 0.0150235 prot-A0A8B4BTR5 [unknownCompartment3] -> H+ [cytoplasm] + Lipoamide [cytoplasm] + NADH [cytoplasm]
   Genes: SAMN02745208_01573

82. Dihydrolipoamide:NAD+ oxidoreductase (reversible) (R0018_REV_EXP_2)
   H+ [cytoplasm] + Lipoamide [cytoplasm] + NADH [cytoplasm] + 0.0208106 prot-A0A8B4BTR5 [unknownCompartment3] -> Dihydrolipoamide [cytoplasm] + NAD [cytoplasm]
   Genes: SAMN02745208_01573

83. Dihydrolipoamide:NAD+ oxidoreductase (R0018_EXP_3)
   Dihydrolipoamide [cytoplasm] + NAD [cytoplasm] + 0.0153325 prot-A0A8B4BTI3 [unknownCompartment3] -> H+ [cytoplasm] + Lipoamide [cytoplasm] + NADH [cytoplasm]
   Genes: SAMN02745208_01511

84. Dihydrolipoamide:NAD+ oxidoreductase (reversible) (R0018_REV_EXP_3)
   H+ [cytoplasm] + Lipoamide [cytoplasm] + NADH [cytoplasm] + 0.0212387 prot-A0A8B4BTI3 [unknownCompartment3] -> Dihydrolipoamide [cytoplasm] + NAD [cytoplasm]
   Genes: SAMN02745208_01511

85. succinyl-CoA:enzyme N6-(dihydrolipoyl)lysine S-succinyltransferase (R0021)
   Dihydrolipoamide [cytoplasm] + Succinyl-CoA [cytoplasm] + 2.78827 prot-A0A8B4BQM4 [unknownCompartment3] -> CoA [cytoplasm] + S-Succinyldihydrolipoamide [cytoplasm]
   Genes: SAMN02745208_00663

86. 3-Carboxy-1-hydroxypropyl-ThPP:lipoamde (reversible) (R0023_REV)
   S-Succinyldihydrolipoamide [cytoplasm] + TPP [cytoplasm] + 10.6706 prot-A0A8B4BTX8 [unknownCompartment3] -> 3-Carboxy-1-hydroxypropyl-ThPP [cytoplasm] + Lipoamide [cytoplasm]
   Genes: SAMN02745208_00664

87. 2-(alpha-Hydroxyethyl)thiamine diphosphate:lipoamide (R0022_EXP_1)
   2-Hydroxyethyl-ThPP [cytoplasm] + Lipoamide [cytoplasm] + 0.0205498 prot-A0A8B4BU27 [unknownCompartment3] + 0.0208768 prot-A0A8B4BX40 [unknownCompartment3] -> S-Acetyldihydrolipoamide [cytoplasm] + TPP [cytoplasm]
   Genes: SAMN02745208_01570 and SAMN02745208_01571

88. acetyl-CoA:enzyme N6-(dihydrolipoyl)lysine S-acetyltransferase (R0020_EXP_1)
   CoA [cytoplasm] + S-Acetyldihydrolipoamide [cytoplasm] + 5.39259 prot-A0A8B4BTW1 [unknownCompartment3] -> Acetyl-CoA [cytoplasm] + Dihydrolipoamide [cytoplasm]
   Genes: SAMN02745208_01508

89. Citrate oxaloacetate-lyase ((pro-3S)-CH2COO- -> acetyl-CoA) (R0109_EXP_1)
   Acetyl-CoA [cytoplasm] + H2O [cytoplasm] + Oxaloacetate [cytoplasm] + 0.0689704 prot-A0A8B4BQ77 [unknownCompartment3] -> Citrate [cytoplasm] + CoA [cytoplasm]
   Genes: SAMN02745208_00144

90. citrate hydro-lyase (R0118)
   Citrate [cytoplasm] + 5.25797 prot-A0A8B4BRF4 [unknownCompartment3] -> H2O [cytoplasm] + cis-Aconitate [cytoplasm]
   Genes: SAMN02745208_00597

91. citrate hydro-lyase (reversible) (R0118_REV)
   H2O [cytoplasm] + cis-Aconitate [cytoplasm] + 5.35908 prot-A0A8B4BRF4 [unknownCompartment3] -> Citrate [cytoplasm]
   Genes: SAMN02745208_00597

92. aconitase (R0650)
   Citrate [cytoplasm] + 5.25797 prot-A0A8B4BRF4 [unknownCompartment3] -> Isocitrate [cytoplasm]
   Genes: SAMN02745208_00597

93. Isocitrate:NADP+ oxidoreductase (decarboxylating) (R0019)
   Isocitrate [cytoplasm] + NADP [cytoplasm] + 0.050976 prot-A0A8B4BSL7 [unknownCompartment3] -> H+ [cytoplasm] + NADPH [cytoplasm] + Oxalosuccinate [cytoplasm]
   Genes: SAMN02745208_00143

94. Oxalosuccinate:NADP+ oxidoreductase (decarboxylating) (R0013)
   Oxalosuccinate [cytoplasm] + 0.050976 prot-A0A8B4BSL7 [unknownCompartment3] -> 2-Oxoglutarate [cytoplasm] + CO2 [cytoplasm]
   Genes: SAMN02745208_00143

95. beta-alanine:2-oxoglutarate aminotransferase (R0127)
   2-Oxoglutarate [cytoplasm] + beta-Alanine [cytoplasm] + 0.29002 prot-A0A8B4BRD9 [unknownCompartment3] -> 3-Oxopropanoate [cytoplasm] + L-Glutamate [cytoplasm]
   Genes: SAMN02745208_00913

96. 3-Oxopropanoate:NAD+ oxidoreductase (decarboxylating, CoA-acetylating) (R0125)
   3-Oxopropanoate [cytoplasm] + CoA [cytoplasm] + NAD [cytoplasm] + 0.155287 prot_standard [unknownCompartment3] -> Acetyl-CoA [cytoplasm] + CO2 [cytoplasm] + H+ [cytoplasm] + NADH [cytoplasm]

97. Citrate oxaloacetate-lyase ((pro-3S)-CH2COO- -> acetyl-CoA) (R0109_EXP_2)
   Acetyl-CoA [cytoplasm] + H2O [cytoplasm] + Oxaloacetate [cytoplasm] + 0.0697954 prot-A0A8B4BSX4 [unknownCompartment3] -> Citrate [cytoplasm] + CoA [cytoplasm]
   Genes: SAMN02745208_01366

98. L-Malate glyoxylate-lyase (CoA-acetylating) (R0111)
   Acetyl-CoA [cytoplasm] + Glyoxylate [cytoplasm] + H2O [cytoplasm] + 0.109419 prot-A0A8B4BWA7 [unknownCompartment3] -> CoA [cytoplasm] + L-Malate [cytoplasm]
   Genes: SAMN02745208_01305

99. Malate dehydrogenase (ubiquinone 8 as acceptor) (R0014)
   L-Malate [cytoplasm] + NAD [cytoplasm] + 0.00265167 prot-A0A8B4BPI5 [unknownCompartment3] -> H+ [cytoplasm] + NADH [cytoplasm] + Oxaloacetate [cytoplasm]
   Genes: SAMN02745208_00142

100. Malate dehydrogenase (ubiquinone 8 as acceptor) (reversible) (R0014_REV)
   H+ [cytoplasm] + NADH [cytoplasm] + Oxaloacetate [cytoplasm] + 7.63226e-05 prot-A0A8B4BPI5 [unknownCompartment3] -> L-Malate [cytoplasm] + NAD [cytoplasm]
   Genes: SAMN02745208_00142

101. (S)-Malate hydro-lyase (reversible) (R0017_REV)
   L-Malate [cytoplasm] + 0.0228163 prot-A0A8B4BQD0 [unknownCompartment3] -> Fumarate [cytoplasm] + H2O [cytoplasm]
   Genes: SAMN02745208_00551

102. Succinate:(acceptor) oxidoreductase (reversible) (R0015_REV_EXP_1)
   Fumarate [cytoplasm] + Menaquinol-8 [cytoplasm] + 0.0719522 prot-A0A8B4BV48 [unknownCompartment3] -> Menaquinone-8 [cytoplasm] + Succinate [cytoplasm]
   Genes: SAMN02745208_01767

103. Succinate:(acceptor) oxidoreductase (R0015_EXP_1)
   Menaquinone-8 [cytoplasm] + Succinate [cytoplasm] + 0.0691848 prot-A0A8B4BV48 [unknownCompartment3] -> Fumarate [cytoplasm] + Menaquinol-8 [cytoplasm]
   Genes: SAMN02745208_01767

104. Succinate:(acceptor) oxidoreductase (reversible) (R0015_REV_EXP_2)
   Fumarate [cytoplasm] + Menaquinol-8 [cytoplasm] + 0.0318622 prot-A0A8B4BUN0 [unknownCompartment3] -> Menaquinone-8 [cytoplasm] + Succinate [cytoplasm]
   Genes: SAMN02745208_01766

105. Succinate:(acceptor) oxidoreductase (R0015_EXP_2)
   Menaquinone-8 [cytoplasm] + Succinate [cytoplasm] + 0.0306368 prot-A0A8B4BUN0 [unknownCompartment3] -> Fumarate [cytoplasm] + Menaquinol-8 [cytoplasm]
   Genes: SAMN02745208_01766

106. Succinate:(acceptor) oxidoreductase (reversible) (R0015_REV_EXP_3)
   Fumarate [cytoplasm] + Menaquinol-8 [cytoplasm] + 0.0254922 prot-A0A8B4BUP6 [unknownCompartment3] -> Menaquinone-8 [cytoplasm] + Succinate [cytoplasm]
   Genes: SAMN02745208_01768

107. Succinate:(acceptor) oxidoreductase (R0015_EXP_3)
   Menaquinone-8 [cytoplasm] + Succinate [cytoplasm] + 0.0245118 prot-A0A8B4BUP6 [unknownCompartment3] -> Fumarate [cytoplasm] + Menaquinol-8 [cytoplasm]
   Genes: SAMN02745208_01768

108. (S)-Malate hydro-lyase (R0017)
   Fumarate [cytoplasm] + H2O [cytoplasm] + 0.012301 prot-A0A8B4BQD0 [unknownCompartment3] -> L-Malate [cytoplasm]
   Genes: SAMN02745208_00551

109. (S)-Malate:NADP+ oxidoreductase(oxaloacetate-decarboxylating) (R0096)
   L-Malate [cytoplasm] + NAD [cytoplasm] + 0.0939808 prot-A0A8B4BSD1 [unknownCompartment3] -> CO2 [cytoplasm] + H+ [cytoplasm] + NADH [cytoplasm] + Pyruvate [cytoplasm]
   Genes: SAMN02745208_00151

110. (S)-Lactate:NAD+ oxidoreductase (R0004_EXP_1)
   H+ [cytoplasm] + NADH [cytoplasm] + Pyruvate [cytoplasm] + 0.00406342 prot-A0A8B4BV72 [unknownCompartment3] -> L-Lactate [cytoplasm] + NAD [cytoplasm]
   Genes: SAMN02745208_01212

111. (R)-lactate hydro-lyase (adding N-acetyl-D-glucosamine 6-phosphate; N-acetylmuramate 6-phosphate-forming) (R0089)
   L-Lactate [cytoplasm] + N-Acetyl-D-glucosamine-6-phosphate [cytoplasm] + 1.53577 prot-A0A8B4BY29 [unknownCompartment3] -> H2O [cytoplasm] + N-Acetylmuramate-6-phosphate [cytoplasm]
   Genes: SAMN02745208_02934

112. (R)-lactate hydro-lyase (adding N-acetyl-D-glucosamine 6-phosphate; N-acetylmuramate 6-phosphate-forming) (reversible) (R0089_REV)
   H2O [cytoplasm] + N-Acetylmuramate-6-phosphate [cytoplasm] + 1.53577 prot-A0A8B4BY29 [unknownCompartment3] -> L-Lactate [cytoplasm] + N-Acetyl-D-glucosamine-6-phosphate [cytoplasm]
   Genes: SAMN02745208_02934

113. N-Acetyl-D-glucosamine 6-phosphate 2-epimerase (R0086)
   N-Acetyl-D-glucosamine-6-phosphate [cytoplasm] + 0.668914 prot-A0A8B4BRG2 [unknownCompartment3] -> N-Acetyl-D-mannosamine-6-phosphate [cytoplasm]
   Genes: SAMN02745208_00933

114. N-Acetyl-D-glucosamine 6-phosphate 2-epimerase (reversible) (R0086_REV)
   N-Acetyl-D-mannosamine-6-phosphate [cytoplasm] + 0.668914 prot-A0A8B4BRG2 [unknownCompartment3] -> N-Acetyl-D-glucosamine-6-phosphate [cytoplasm]
   Genes: SAMN02745208_00933

115. (S)-Lactate:NAD+ oxidoreductase (R0004_EXP_2)
   H+ [cytoplasm] + NADH [cytoplasm] + Pyruvate [cytoplasm] + 0.00423736 prot-A0A8B4BXX3 [unknownCompartment3] -> L-Lactate [cytoplasm] + NAD [cytoplasm]
   Genes: SAMN02745208_02788

116. 2-dehydro-3-deoxy-D-gluconate-6-phosphate (R0054)
   Glyceraldehyde3-phosphate [cytoplasm] + Pyruvate [cytoplasm] + 555.739 prot-A0A8B4BVD2 [unknownCompartment3] -> 2-Keto-3-deoxy-6-phosphogluconate [cytoplasm]
   Genes: SAMN02745208_02108

117. 2-dehydro-3-deoxy-D-gluconate-6-phosphate (reversible) (R0054_REV)
   2-Keto-3-deoxy-6-phosphogluconate [cytoplasm] + 0.0840556 prot-A0A8B4BVD2 [unknownCompartment3] -> Glyceraldehyde3-phosphate [cytoplasm] + Pyruvate [cytoplasm]
   Genes: SAMN02745208_02108

118. Sedoheptulose-7-phosphate:D-glyceraldehyde-3-phosphate (R0035)
   Glyceraldehyde3-phosphate [cytoplasm] + Sedoheptulose7-phosphate [cytoplasm] + 0.284049 prot-A0A8B4BXD8 [unknownCompartment3] -> D-Erythrose4-phosphate [cytoplasm] + D-fructose-6-phosphate [cytoplasm]
   Genes: SAMN02745208_02691

119. Sedoheptulose-7-phosphate:D-glyceraldehyde-3-phosphate (reversible) (R0035_REV)
   D-Erythrose4-phosphate [cytoplasm] + D-fructose-6-phosphate [cytoplasm] + 0.284049 prot-A0A8B4BXD8 [unknownCompartment3] -> Glyceraldehyde3-phosphate [cytoplasm] + Sedoheptulose7-phosphate [cytoplasm]
   Genes: SAMN02745208_02691

120. D-Fructose 6-phosphate:D-glyceraldehyde-3-phosphate glycolaldehyde (R0037)
   D-fructose-6-phosphate [cytoplasm] + Glyceraldehyde3-phosphate [cytoplasm] + 4.17038 prot-A0A8B4BSP5 [unknownCompartment3] -> D-Erythrose4-phosphate [cytoplasm] + D-Xylulose5-phosphate [cytoplasm]
   Genes: SAMN02745208_00274

121. Sedoheptulose 1,7-bisphosphate D-glyceraldehyde-3-phosphate-lyase (reversible) (R0036_REV_EXP_1)
   D-Erythrose4-phosphate [cytoplasm] + Glycerone-phosphate [cytoplasm] + 0.142705 prot-A0A8B4BY51 [unknownCompartment3] -> D-Sedoheptulose-1-7-bisphosphate [cytoplasm]
   Genes: SAMN02745208_02362

122. Sedoheptulose 1,7-bisphosphate D-glyceraldehyde-3-phosphate-lyase (R0036_EXP_1)
   D-Sedoheptulose-1-7-bisphosphate [cytoplasm] + 0.142705 prot-A0A8B4BY51 [unknownCompartment3] -> D-Erythrose4-phosphate [cytoplasm] + Glycerone-phosphate [cytoplasm]
   Genes: SAMN02745208_02362

123. Sedoheptulose 1,7-bisphosphate D-glyceraldehyde-3-phosphate-lyase (reversible) (R0036_REV_EXP_2)
   D-Erythrose4-phosphate [cytoplasm] + Glycerone-phosphate [cytoplasm] + 0.131486 prot-A0A8B4BYP2 [unknownCompartment3] -> D-Sedoheptulose-1-7-bisphosphate [cytoplasm]
   Genes: SAMN02745208_02692

124. Sedoheptulose 1,7-bisphosphate D-glyceraldehyde-3-phosphate-lyase (R0036_EXP_2)
   D-Sedoheptulose-1-7-bisphosphate [cytoplasm] + 0.131486 prot-A0A8B4BYP2 [unknownCompartment3] -> D-Erythrose4-phosphate [cytoplasm] + Glycerone-phosphate [cytoplasm]
   Genes: SAMN02745208_02692

125. D-Fructose 6-phosphate:D-glyceraldehyde-3-phosphate glycolaldehyde (reversible) (R0037_REV)
   D-Erythrose4-phosphate [cytoplasm] + D-Xylulose5-phosphate [cytoplasm] + 0.166418 prot-A0A8B4BSP5 [unknownCompartment3] -> D-fructose-6-phosphate [cytoplasm] + Glyceraldehyde3-phosphate [cytoplasm]
   Genes: SAMN02745208_00274

126. rxn03644 (reversible) (R0053_REV_EXP_1)
   D-fructose-6-phosphate [cytoplasm] + 88.9025 prot-A0A8B4BXE5 [unknownCompartment3] -> D-arabino-6-Phospho-hex-3-ulose [cytoplasm]
   Genes: SAMN02745208_02931

127. D-arabino-hex-3-ulose-6-phosphate formaldehyde-lyase (R0052_EXP_1)
   D-arabino-6-Phospho-hex-3-ulose [cytoplasm] + 0.0341632 prot-A0A8B4BXE5 [unknownCompartment3] -> Formaldehyde [cytoplasm] + Ribose-5-phosphate [cytoplasm]
   Genes: SAMN02745208_02931

128. D-arabino-hex-3-ulose-6-phosphate formaldehyde-lyase  (reversible) (R0052_REV_EXP_1)
   Formaldehyde [cytoplasm] + Ribose-5-phosphate [cytoplasm] + 0.0341632 prot-A0A8B4BXE5 [unknownCompartment3] -> D-arabino-6-Phospho-hex-3-ulose [cytoplasm]
   Genes: SAMN02745208_02931

129. D-arabino-hex-3-ulose-6-phosphate formaldehyde-lyase (R0052_EXP_2)
   D-arabino-6-Phospho-hex-3-ulose [cytoplasm] + 0.0274651 prot-A0A8B4BYZ8 [unknownCompartment3] -> Formaldehyde [cytoplasm] + Ribose-5-phosphate [cytoplasm]
   Genes: SAMN02745208_02700

130. D-arabino-hex-3-ulose-6-phosphate formaldehyde-lyase  (reversible) (R0052_REV_EXP_2)
   Formaldehyde [cytoplasm] + Ribose-5-phosphate [cytoplasm] + 0.0274651 prot-A0A8B4BYZ8 [unknownCompartment3] -> D-arabino-6-Phospho-hex-3-ulose [cytoplasm]
   Genes: SAMN02745208_02700

131. rxn03644 (R0053_EXP_1)
   D-arabino-6-Phospho-hex-3-ulose [cytoplasm] + 24.3585 prot-A0A8B4BXE5 [unknownCompartment3] -> D-fructose-6-phosphate [cytoplasm]
   Genes: SAMN02745208_02931

132. rxn03644 (reversible) (R0053_REV_EXP_2)
   D-fructose-6-phosphate [cytoplasm] + 19.6887 prot-A0A8B4BYZ8 [unknownCompartment3] -> D-arabino-6-Phospho-hex-3-ulose [cytoplasm]
   Genes: SAMN02745208_02700

133. rxn03644 (R0053_EXP_2)
   D-arabino-6-Phospho-hex-3-ulose [cytoplasm] + 8.80077 prot-A0A8B4BYZ8 [unknownCompartment3] -> D-fructose-6-phosphate [cytoplasm]
   Genes: SAMN02745208_02700

134. D-Mannose-6-phosphate ketol-isomerase (reversible) (R0058_REV)
   D-fructose-6-phosphate [cytoplasm] + 0.000153275 prot-A0A8B4BTG5 [unknownCompartment3] -> D-Mannose-6-phosphate [cytoplasm]
   Genes: SAMN02745208_01500

135. D-Mannose-6-phosphate ketol-isomerase (R0058)
   D-Mannose-6-phosphate [cytoplasm] + 0.000153275 prot-A0A8B4BTG5 [unknownCompartment3] -> D-fructose-6-phosphate [cytoplasm]
   Genes: SAMN02745208_01500

136. L-Glutamine:D-fructose-6-phosphate aminotransferase (hexose (R0362_EXP_1)
   D-fructose-6-phosphate [cytoplasm] + L-Glutamine [cytoplasm] + 0.514155 prot-A0A8B4BXG8 [unknownCompartment3] -> D-Glucosamine-phosphate [cytoplasm] + L-Glutamate [cytoplasm]
   Genes: SAMN02745208_02953

137. D-Glucosamine-6-phosphate ketol-isomerase(deaminating) (R0083)
   D-Glucosamine-phosphate [cytoplasm] + H2O [cytoplasm] + 0.00417083 prot-A0A8B4BTW3 [unknownCompartment3] -> D-fructose-6-phosphate [cytoplasm] + NH3 [cytoplasm]
   Genes: SAMN02745208_01495

138. L-Glutamine:D-fructose-6-phosphate aminotransferase (hexose (R0362_EXP_2)
   D-fructose-6-phosphate [cytoplasm] + L-Glutamine [cytoplasm] + 0.526025 prot-A0A8B4BVE4 [unknownCompartment3] -> D-Glucosamine-phosphate [cytoplasm] + L-Glutamate [cytoplasm]
   Genes: SAMN02745208_01874